De Novo Triacylglycerol Biosynthesis TG(18:0/18:2(9Z,12Z)/24:0) (SMP0065885, PW066895)

Organism: Mus musculus
Category: Metabolic

Description
A triglyceride (TG, triacylglycerol, TAG, or triacylglyceride) is an ester derived from glycerol and three fatty acids. Triglycerides are the main constituents of body fat in humans and other animals, as well as vegetable fat. They are also present in the blood to enable the bidirectional transference of adipose fat and blood glucose from the liver, and are a major component of human skin oils (Wikipedia). De novo biosynthesis of triglycerides is also known as the phosphatidic acid pathway, and it is mainly associated with the liver and adipose tissue. All membrane-localized enzymes are coloured dark green in the image. First, dihydroxyacetone phosphate (or glycerone phosphate) from glycolysis is used by the cytosolic enzyme glycerol-3-phosphate dehydrogenase [NAD(+)] to synthesize sn-glycerol 3-phosphate. Second, the mitochondrial outer membrane enzyme glycerol-3-phosphate acyltransferase esterifies an acyl-group to the sn-1 position of sn-glycerol 3-phosphate to form 1-acyl-sn-glycerol 3-phosphate (lysophosphatidic acid or LPA). The next three steps are localized to the endoplasmic reticulum membrane. The enzyme 1-acyl-sn-glycerol-3-phosphate acyltransferase converts LPA into phosphatidic acid (1,2-diacyl-sn-glycerol 3-phosphate) by esterifying an acyl-group to the sn-2 position of the glycerol backbone. Next, magnesium-dependent phosphatidate phosphatase catalyzes the conversion of phosphatidic acid into diacylglycerol. Last, the enzyme diacylglycerol O-acyltransferase synthesizes triacylglycerol from diacylglycerol and a fatty acyl-CoA.

Proteins
Diacylglycerol O-acyltransferase 1 (Dgat1, Q9Z2A7); Glycerol-3-phosphate acyltransferase 1, mitochondrial (Gpam, Q61586); Phosphatidate phosphatase LPIN1 (Lpin1, Q91ZP3); 1-acyl-sn-glycerol-3-phosphate acyltransferase beta (Agpat2, Q8K3K7); Glycerol-3-phosphate dehydrogenase [NAD(+)], cytoplasmic (Gpd1, P13707)

Metabolites
Coenzyme A; DG(18:0/18:2(9Z,12Z)/0:0); Dihydroxyacetone phosphate; Glycerol 3-phosphate; Hydrogen Ion; LPA(18:0/0:0); Linoleoyl-CoA; NAD; NADH; PA(18:0/18:2(9Z,12Z)); Phosphate; Stearoyl-CoA; TG(18:0/18:2(9Z,12Z)/24:0); Tetracosanoyl-CoA; Water

Reactions
1. NADH + Dihydroxyacetone phosphate + Hydrogen Ion => NAD + Glycerol 3-phosphate; catalysed by Glycerol-3-phosphate dehydrogenase [NAD(+)], cytoplasmic (Gpd1)
2. Stearoyl-CoA + Glycerol 3-phosphate => Coenzyme A + LPA(18:0/0:0); catalysed by Glycerol-3-phosphate acyltransferase 1, mitochondrial (Gpam)
3. Transport: LPA(18:0/0:0) [Mitochondrial Outer Membrane] => LPA(18:0/0:0) [Endoplasmic Reticulum Membrane]
4. Linoleoyl-CoA + LPA(18:0/0:0) => Coenzyme A + PA(18:0/18:2(9Z,12Z)); catalysed by 1-acyl-sn-glycerol-3-phosphate acyltransferase beta (Agpat2)
5. Water + PA(18:0/18:2(9Z,12Z)) => DG(18:0/18:2(9Z,12Z)/0:0) + Phosphate; catalysed by Phosphatidate phosphatase LPIN1 (Lpin1)
6. DG(18:0/18:2(9Z,12Z)/0:0) + Tetracosanoyl-CoA => Coenzyme A + TG(18:0/18:2(9Z,12Z)/24:0); catalysed by Diacylglycerol O-acyltransferase 1 (Dgat1)

Linked pathways
Glycolysis via Dihydroxyacetone phosphate